Pathway: Fluorobenzoate degradation - Shewanella baltica OS155
KEGG pathway sbl00364
Organism: Shewanella baltica OS155 (Prokaryotes > Bacteria > other Gammaproteobacteria > Shewanella)
Derived from the reference map by orthology, which does not show that the pathway is active here.
Class: Metabolism > Xenobiotics biodegradation and metabolism

Reactions:
- 5-Fluoromuconolactone => 2-Maleylacetate. 5-Fluoromuconolactone + H2O <=> 2-Maleylacetate + Hydrofluoric acid (R08120, EC 3.1.1.45). Catalysed by carboxymethylenebutenolidase: Sbal_0857.
- 4-Fluoromuconolactone => 2-Maleylacetate. 4-Fluoromuconolactone + H2O <=> 2-Maleylacetate + Hydrofluoric acid (R08121, EC 3.1.1.45). Catalysed by carboxymethylenebutenolidase: Sbal_0857.

Other genes on the map:
- Sbal_3378: dienelactone hydrolase
